bin1 (pavan-kumar-s/community_modelling): 4-nitrophenol degradation II
Organism: an organism or community that the file does not name
5 reactions and 17 genes.

1. 3-oxoadipate:NAD+ oxidoreductase, EC 1.3.1.32
   H+ + NADH + Maleylacetate => NAD + 3-Oxoadipate  (cytosol)
   Genes: NODE_1_898772_900193 or NODE_1_812523_814019 or NODE_1_903812_902646 or NODE_1_1200312_1198930 or NODE_11_68682_67147 or NODE_18_38505_39989 or NODE_18_48292_49734 or NODE_2_64478_62970 or NODE_2_403450_401999 or NODE_2_480556_482028 or NODE_3_359885_358416 or NODE_3_333738_335219 or NODE_3_53816_52359 or NODE_5_69304_67850 or NODE_5_43760_45118

2. 3-oxoadipate:NADP+ oxidoreductase, EC 1.3.1.32
   H+ + NADPH + Maleylacetate => NADP + 3-Oxoadipate  (cytosol)
   Genes: NODE_1_898772_900193 or NODE_1_812523_814019 or NODE_1_903812_902646 or NODE_1_1200312_1198930 or NODE_11_68682_67147 or NODE_18_38505_39989 or NODE_18_48292_49734 or NODE_2_64478_62970 or NODE_2_403450_401999 or NODE_2_480556_482028 or NODE_3_359885_358416 or NODE_3_333738_335219 or NODE_3_53816_52359 or NODE_5_69304_67850 or NODE_5_43760_45118

3. 4-nitrophenol,NADH:oxygen oxidoreductase (2-hydroxylating), EC 1.14.13.29
   O2 + NADH + PNP => H2O + NAD + 4-Nitrocatechol  (cytosol)
   Genes: NODE_5_62343_60784

4. 1,2,4-trihydroxybenzene:NAD oxidoreductase, EC 1.6.5.7
   2 H+ + NADH + Hydroxybenzoquinone => NAD + Hydroxyquinol  (cytosol)
   Genes: NODE_18_22572_23159

5. maleylacetate reductase, EC 1.3.1.32
   H+ + NADH + 5-Methylmaleylacetate => NAD + 2-Methyl-3-oxoadipate  (cytosol)
   Genes: NODE_1_898772_900193 or NODE_1_812523_814019 or NODE_1_903812_902646 or NODE_1_1200312_1198930 or NODE_11_68682_67147 or NODE_18_38505_39989 or NODE_18_48292_49734 or NODE_2_64478_62970 or NODE_2_403450_401999 or NODE_2_480556_482028 or NODE_3_359885_358416 or NODE_3_333738_335219 or NODE_3_53816_52359 or NODE_5_69304_67850 or NODE_5_43760_45118

Genes: NODE_1_898772_900193, NODE_1_812523_814019, NODE_1_903812_902646, NODE_1_1200312_1198930, NODE_11_68682_67147, NODE_18_38505_39989, NODE_18_48292_49734, NODE_2_64478_62970, NODE_2_403450_401999, NODE_2_480556_482028, NODE_3_359885_358416, NODE_3_333738_335219, NODE_3_53816_52359, NODE_5_69304_67850, NODE_5_43760_45118, NODE_5_62343_60784, NODE_18_22572_23159